One subsystem of KBase model GCF_000265295.1, a genome-scale metabolic model of Sulfurospirillum barnesii SES-3: 9 reactions and 7 genes.
The model file names no subsystems; reactions are grouped by the subsystem or pathway that their identifiers have in BiGG, VMH, KEGG or MetaCyc, so a group may be only a fragment of its pathway.

- Phosphate + N-Ribosylnicotinamide ⇌ H+ + Nicotinamide + Ribose 1-phosphate in the cytosol. N-Ribosylnicotinamide:orthophosphate ribosyltransferase (EC 2.4.2.1), encoded by SULBA_RS09980.
- Phosphate + Nicotinate D-ribonucleoside ⇌ H+ + Niacin + Ribose 1-phosphate in the cytosol. Nicotinate D-ribonucleoside:orthophosphate ribosyltransferase (EC 2.4.2.1), encoded by SULBA_RS09980.
- PRPP + Niacin → PPi + Nicotinate ribonucleotide in the cytosol. Nicotinate D-ribonucleotide:diphosphate phosphoribosyltransferase (EC 2.4.2.11), no gene assigned.
- ATP + Nicotinate ribonucleotide ⇌ PPi + Deamido-NAD in the cytosol. ATP:nicotinamide-nucleotide adenylyltransferase (EC 2.7.7.1, 2.7.7.18), encoded by SULBA_RS02320.
- ATP + NH3 + Deamido-NAD → NAD + PPi + AMP + 2 H+ in the cytosol. deamido-NAD+:ammonia ligase (AMP-forming) (EC 6.3.1.5, 6.3.5.1), encoded by SULBA_RS06985.
- ATP + NAD ⇌ NADP + ADP + H+ in the cytosol. ATP:NAD+ 2'-phosphotransferase (EC 2.7.1.23), encoded by SULBA_RS03520.
- O2 + L-Aspartate → H2O2 + H+ + Iminoaspartate in the cytosol. L-aspartate:oxygen oxidoreductase (EC 1.4.3.16), encoded by SULBA_RS03210.
- Glycerone-phosphate + Iminoaspartate → 2 H2O + Phosphate + Quinolinate in the cytosol. glycerone phosphate:iminosuccinate alkyltransferase (cyclizing) (EC 2.5.1.72), encoded by SULBA_RS01270.
- H+ + PRPP + Quinolinate → CO2 + PPi + Nicotinate ribonucleotide in the cytosol. Nicotinate-nucleotide:pyrophosphate phosphoribosyltransferase (carboxylating) (EC 2.4.2.19), encoded by SULBA_RS01275.

Genes: SULBA_RS01270, SULBA_RS01275, SULBA_RS02320, SULBA_RS09980, SULBA_RS03520, SULBA_RS03210, SULBA_RS06985

Subsystem: Nicotinate and nicotinamide metabolism